Path2Models BMID000000141824: Biosynthesis of unsaturated fatty acids
Organism: Campylobacter concisus (strain 13826)
7 reactions and 8 genes.
The model assigns no subsystems; reactions are grouped by the KEGG pathway of their KEGG reaction, so a group may be only a fragment of its pathway. Arrows are two-way because the pipeline did not curate directions.

- H(+) + NADH(2-) + (2E)-Octadecenoyl-[acp] ⇌ Octadecanoyl-[acyl-carrier protein] + NAD(+) in the intracellular. R07765 (EC 1.3.1.93), encoded by CCC13826_0513.
- H2O + (2E)-Octadecenoyl-[acp] ⇌ 3-Hydroxyoctadecanoyl-[acp] in the intracellular. R07764 (EC 4.2.1.134), encoded by CCC13826_2122.
- H(+) + 3-Oxostearoyl-[acp] + NADPH ⇌ 3-Hydroxyoctadecanoyl-[acp] + NADP(+) in the intracellular. R07763 (EC 1.1.1.100), encoded by CCC13826_0562.
- H(+) + 3-oxooctadecanoyl-CoA(4-) + NADPH ⇌ 3-hydroxyoctadecanoyl-CoA(4-) + NADP(+) in the intracellular. R07759 (EC 1.1.1.-, 1.1.1.211, 1.1.1.330), encoded by CCC13826_0562.
- CO(2) + 3-Oxostearoyl-[acp] + holo-[acyl-carrier protein] ⇌ carboxyacetyl-[acyl-carrier protein] + palmitoyl-[acyl-carrier protein] in the intracellular. R07762 (EC 2.3.1.179, 2.3.1.199, 2.3.1.41), encoded by CCC13826_0560 or CCC13826_2169 or CCC13826_2166.
- H2O + palmitoyl-CoA ⇌ H(+) + palmitate + CoA in the intracellular. Palmitoyl-CoA hydrolase (EC 3.1.2.2, 3.1.2.22), encoded by CCC13826_2146 or CCC13826_1773.
- H2O + stearoyl-CoA(4-) ⇌ H(+) + CoA + stearate in the intracellular. Stearoyl-CoA hydrolase (EC 3.1.2.2, 3.1.2.20), no gene assigned.